One subsystem of 224914.11 (emmamglass/ProbioticsAndWomensHealth), a genome-scale metabolic model of Brucella melitensis bv. 1 str. 16M: 3 reactions and 7 genes.
The model file names no subsystems; reactions are grouped by the subsystem or pathway that their identifiers have in BiGG, VMH, KEGG or MetaCyc, so a group may be only a fragment of its pathway.
Gene identifiers with a prefix, such as fnu:FN1424, appear to be sequence matches in KEGG and can belong to other species.

1. Acyl-Coa Oxidase, EC 1.3.3.6
   O2 + Hexanoyl-CoA -> H2O2 + (2E)-Hexenoyl-CoA  (cytosol)
   Genes: fnu:FN1424 or bme:BMEII0495 or bme:BMEII0818 or rha:RHA1_ro02940 or bmel:DK63_2750 or bmb:BruAb1_1314 or bme:BMEI1521

2. Acyl-Coa Oxidase, EC 1.3.3.6
   Myristoyl-CoA + O2 -> (2E)-Tetradecenoyl-CoA + H2O2  (cytosol)
   Genes: bme:BMEII0495 or rha:RHA1_ro02940 or bmel:DK63_2750 or bme:BMEI1521

3. Acyl-Coa Oxidase, EC 1.3.3.6
   Palmitoyl-CoA + O2 -> (2E)-Hexadecenoyl-CoA + H2O2  (cytosol)
   Genes: bme:BMEII0495 or rha:RHA1_ro02940 or bmel:DK63_2750 or bme:BMEI1521

Genes: fnu:FN1424, bme:BMEII0495, bme:BMEII0818, rha:RHA1_ro02940, bmel:DK63_2750, bmb:BruAb1_1314, bme:BMEI1521

Subsystem: fatty acid beta-oxidation II (peroxisome)